Riboflavin metabolism in Lactobacillus taiwanensis
Subsystem of Lactobacillus taiwanensis strain 111k (Tjmoutinho/Lactobacillus), a genome-scale metabolic model of Lactobacillus taiwanensis. It holds 7 reactions and 4 genes.
The model file names no subsystems; reactions are grouped by the subsystem or pathway that their identifiers have in BiGG, VMH, KEGG or MetaCyc, so a group may be only a fragment of its pathway.

reaction | equation | compartment | EC | gene rule | PMID
D-ribulose 5-phosphate formate-lyase (L-3,4-dihydroxybutan-2-one 4-phosphate-forming) | D-Ribulose5-phosphate => Formate + H+ + 3-4-dihydroxy-2-butanone4-phosphate | cytosol | 4.1.99.12 | 508451_._19_._peg_._1168 and 508451_._19_._peg_._1168 | -
5-amino-6-(D-ribitylamino)uracil butanedionetransferase | 4--1-D-Ribitylamino-5-aminouracil + 3-4-dihydroxy-2-butanone4-phosphate <=> 2 H2O + Phosphate + H+ + 6-7-Dimethyl-8--1-D-ribityllumazine | cytosol | 2.5.1.78 | 508451_._19_._peg_._1169 | -
GTP 7,8-8,9-dihydrolase (diphosphate-forming) | 3 H2O + GTP => PPi + Formate + 3 H+ + 2,5-Diamino-6-(5'-phosphoribosylamino)-4-pyrimidineone | cytosol | 3.5.4.25 | 508451_._19_._peg_._1168 | -
2,5-Diamino-6-hydroxy-4-(5-phosphoribosylamino)-pyrimidine 2-aminohydrolase | H2O + H+ + 2,5-Diamino-6-(5'-phosphoribosylamino)-4-pyrimidineone => NH3 + 5-Amino-6--5-phosphoribosylaminouracil | cytosol | 3.5.4.26 | 508451_._19_._peg_._1167 and 508451_._19_._peg_._1167 | -
5-amino-6-(5-phosphoribitylamino)uracil:NADP+ 1'-oxidoreductase | NADP + 5-Amino-6--5-phosphoribitylaminouracil <=> NADPH + H+ + 5-Amino-6--5-phosphoribosylaminouracil | cytosol | 1.1.1.193 | 508451_._19_._peg_._1167 or 508451_._19_._peg_._1167 | -
ATP:riboflavin 5'-phosphotransferase | ATP + Riboflavin <=> ADP + FMN + H+ | cytosol | 2.7.1.26 | 508451_._19_._peg_._901 and 508451_._19_._peg_._901 | -
ATP:FMN adenylyltransferase | ATP + FMN => PPi + FAD | cytosol | 2.7.7.2 | 508451_._19_._peg_._901 and 508451_._19_._peg_._901 | -

Genes: 508451_._19_._peg_._1168, 508451_._19_._peg_._901, 508451_._19_._peg_._1169, 508451_._19_._peg_._1167